Pathway: Carbon metabolism - Gavia stellata (red-throated loon)
KEGG pathway gste01200
Organism: Gavia stellata (red-throated loon) (Eukaryotes > Animals > Birds > other Neoaves)
Derived from the reference map by orthology, which does not show that the pathway is active here.
Only part of this genome's gene assignments is listed here.
Class: Pathway map

## Glycolysis (Embden-Meyerhof pathway), glucose => pyruvate (module M00001, complete in this genome)
Step 1: alpha-D-Glucose => alpha-D-Glucose 6-phosphate. ATP + alpha-D-Glucose <=> ADP + alpha-D-Glucose 6-phosphate (R01786, EC 2.7.1.1). Catalysed by hexokinase: HK1 (104255278), 104259983, HKDC1 (104260732). Alternatively: alpha-D-Glucose + ADP <=> alpha-D-Glucose 6-phosphate + AMP (R09085, EC 2.7.1.147). Catalysed by ADP-dependent glucokinase: ADPGK (104260571).
Step 2: alpha-D-Glucose 6-phosphate <=> D-Fructose 6-phosphate (R13199, EC 5.3.1.9). Catalysed by glucose-6-phosphate isomerase: GPI (104250903).
Step 3: D-Fructose 6-phosphate => D-Fructose 1,6-bisphosphate. ATP + D-Fructose 6-phosphate <=> ADP + D-Fructose 1,6-bisphosphate (R00756, EC 2.7.1.11). Catalysed by 6-phosphofructokinase 1: PFKP (104264610).
Step 4: D-Fructose 1,6-bisphosphate <=> Glycerone phosphate + D-Glyceraldehyde 3-phosphate (R01068, EC 4.1.2.13). Catalysed by fructose-bisphosphate aldolase, class I: ALDOB (104264800).
Step 5: Glycerone phosphate <=> D-Glyceraldehyde 3-phosphate. D-Glyceraldehyde 3-phosphate <=> Glycerone phosphate (R01015, EC 5.3.1.1). Catalysed by triosephosphate isomerase (TIM): TPI1 (104252019).
Step 6: D-Glyceraldehyde 3-phosphate <=> 3-Phospho-D-glyceroyl phosphate. D-Glyceraldehyde 3-phosphate + Orthophosphate + NAD+ <=> 3-Phospho-D-glyceroyl phosphate + NADH + H+ (R01061, EC 1.2.1.12). Catalysed by glyceraldehyde 3-phosphate dehydrogenase (phosphorylating): GAPDH (104262965).
Step 7: 3-Phospho-D-glyceroyl phosphate <=> 3-Phospho-D-glycerate. ATP + 3-Phospho-D-glycerate <=> ADP + 3-Phospho-D-glyceroyl phosphate (R01512, EC 2.7.2.3). Catalysed by phosphoglycerate kinase: PGK1 (104254784).
Step 8: 3-Phospho-D-glycerate <=> 2-Phospho-D-glycerate. 2-Phospho-D-glycerate <=> 3-Phospho-D-glycerate (R01518, EC 5.4.2.11). Catalysed by 2,3-bisphosphoglycerate-dependent phosphoglycerate mutase: PGAM1 (104253294).
Step 9: 2-Phospho-D-glycerate <=> Phosphoenolpyruvate. 2-Phospho-D-glycerate <=> Phosphoenolpyruvate + H2O (R00658, EC 4.2.1.11). Catalysed by enolase 1/2/3: ENO1 (104251800), ENO2 (104256400); enolase 4: ENO4 (104251803).
Step 10: Phosphoenolpyruvate => Pyruvate. ATP + Pyruvate <=> ADP + Phosphoenolpyruvate (R00200, EC 2.7.1.40). Catalysed by pyruvate kinase: PKM (104261237).

## Pentose phosphate pathway (Pentose phosphate cycle) (module M00004, complete in this genome)
Step 1: beta-D-Glucose 6-phosphate => D-Glucono-1,5-lactone 6-phosphate. beta-D-Glucose 6-phosphate + NADP+ <=> D-Glucono-1,5-lactone 6-phosphate + NADPH + H+ (R02736, EC 1.1.1.363, 1.1.1.49). Catalysed by hexose-6-phosphate dehydrogenase: H6PD (104254407).
Step 2: D-Glucono-1,5-lactone 6-phosphate => 6-Phospho-D-gluconate. D-Glucono-1,5-lactone 6-phosphate + H2O <=> 6-Phospho-D-gluconate (R02035, EC 3.1.1.31). Catalysed by hexose-6-phosphate dehydrogenase: H6PD.
Step 3: 6-Phospho-D-gluconate => D-Ribulose 5-phosphate. 6-Phospho-D-gluconate + NADP+ <=> D-Ribulose 5-phosphate + CO2 + NADPH + H+ (R01528, EC 1.1.1.44). Catalysed by 6-phosphogluconate dehydrogenase: PGD (104251095). Alternatively: 6-Phospho-D-gluconate + NAD+ <=> D-Ribulose 5-phosphate + CO2 + NADH + H+ (R10221, EC 1.1.1.343). Catalysed by 6-phosphogluconate dehydrogenase: PGD.
Step 4: D-Ribulose 5-phosphate <=> D-Xylulose 5-phosphate (R01529, EC 5.1.3.1). Catalysed by ribulose-phosphate 3-epimerase: RPE (104257669).
Step 5: From the product of step 3: D-Ribulose 5-phosphate <=> D-Ribose 5-phosphate. D-Ribose 5-phosphate <=> D-Ribulose 5-phosphate (R01056, EC 5.3.1.6). Catalysed by ribose 5-phosphate isomerase A: RPIA (104259504).
Step 6: D-Ribose 5-phosphate + D-Xylulose 5-phosphate <=> Sedoheptulose 7-phosphate + D-Glyceraldehyde 3-phosphate. Sedoheptulose 7-phosphate + D-Glyceraldehyde 3-phosphate <=> D-Ribose 5-phosphate + D-Xylulose 5-phosphate (R01641, EC 2.2.1.1). Catalysed by transketolase: TKT (104260368).
Step 7: Sedoheptulose 7-phosphate + D-Glyceraldehyde 3-phosphate <=> D-Erythrose 4-phosphate + D-Fructose 6-phosphate (R08575, EC 2.2.1.2). Catalysed by transaldolase: TALDO1 (104251558).
Step 8: D-Erythrose 4-phosphate + D-Xylulose 5-phosphate <=> D-Fructose 6-phosphate + D-Glyceraldehyde 3-phosphate. D-Fructose 6-phosphate + D-Glyceraldehyde 3-phosphate <=> D-Erythrose 4-phosphate + D-Xylulose 5-phosphate (R01067, EC 2.2.1.1). Catalysed by transketolase: TKT.
Step 9: D-Fructose 6-phosphate <=> alpha-D-Glucose 6-phosphate. Reaction R13199 (GPI), as in step 2 of module M00001.
Step 10: alpha-D-Glucose 6-phosphate <=> beta-D-Glucose 6-phosphate (R02739, EC 5.3.1.9). Catalysed by glucose-6-phosphate isomerase: GPI.

## Citrate cycle, second carbon oxidation, 2-oxoglutarate => oxaloacetate (module M00011, complete in this genome)
Step 1: 2-Oxoglutarate + Enzyme N6-(lipoyl)lysine => [Dihydrolipoyllysine-residue succinyltransferase] S-succinyldihydrolipoyllysine. 2-Oxoglutarate + Thiamin diphosphate <=> 3-Carboxy-1-hydroxypropyl-ThPP + CO2 (R00621, EC 1.2.4.2). Catalysed by 2-oxoglutarate dehydrogenase E1 component: OGDHL (104254908), OGDH (104263793). Then: 3-Carboxy-1-hydroxypropyl-ThPP + Enzyme N6-(lipoyl)lysine <=> [Dihydrolipoyllysine-residue succinyltransferase] S-succinyldihydrolipoyllysine + Thiamin diphosphate (R03316, EC 1.2.4.2). Catalysed by 2-oxoglutarate dehydrogenase E1 component: OGDHL, OGDH. Alternatively: 2-Oxoglutarate + Enzyme N6-(lipoyl)lysine <=> [Dihydrolipoyllysine-residue succinyltransferase] S-succinyldihydrolipoyllysine + CO2 (R01700, EC 1.2.4.2). Catalysed by 2-oxoglutarate dehydrogenase E1 component: OGDHL, OGDH.
Step 2: [Dihydrolipoyllysine-residue succinyltransferase] S-succinyldihydrolipoyllysine => Succinyl-CoA + Enzyme N6-(dihydrolipoyl)lysine. Succinyl-CoA + Enzyme N6-(dihydrolipoyl)lysine <=> CoA + [Dihydrolipoyllysine-residue succinyltransferase] S-succinyldihydrolipoyllysine (R02570, EC 2.3.1.61). Catalysed by 2-oxoglutarate dehydrogenase E2 component (dihydrolipoamide succinyltransferase): DLST (104262172).
Step 3: Enzyme N6-(dihydrolipoyl)lysine => Enzyme N6-(lipoyl)lysine. Enzyme N6-(dihydrolipoyl)lysine + NAD+ <=> Enzyme N6-(lipoyl)lysine + NADH + H+ (R07618, EC 1.8.1.4). Catalysed by dihydrolipoyl dehydrogenase: DLD (104256010).
Step 4: Succinyl-CoA <=> Succinate. GTP + Succinate + CoA <=> GDP + Orthophosphate + Succinyl-CoA (R00432, EC 6.2.1.4). Catalysed by succinyl-CoA synthetase alpha subunit: SUCLG1 (104251714); succinyl-CoA synthetase beta subunit: SUCLA2 (104253398), SUCLG2 (104265020). Alternatively: ITP + Succinate + CoA <=> IDP + Orthophosphate + Succinyl-CoA (R00727, EC 6.2.1.4). Catalysed by succinyl-CoA synthetase alpha subunit: SUCLG1; succinyl-CoA synthetase beta subunit: SUCLA2, SUCLG2.
Step 5: Succinate <=> Fumarate. Quinone + Succinate <=> Hydroquinone + Fumarate (R02164, EC 1.3.5.1). Catalysed by succinate dehydrogenase (ubiquinone) flavoprotein subunit: 104257646; succinate dehydrogenase (ubiquinone) iron-sulfur subunit: SDHB (104257550); succinate dehydrogenase (ubiquinone) cytochrome b560 subunit: SDHC (104261185); succinate dehydrogenase (ubiquinone) membrane anchor subunit: SDHD (104252139).
Step 6: Fumarate <=> (S)-Malate. (S)-Malate <=> Fumarate + H2O (R01082, EC 4.2.1.2). Catalysed by fumarate hydratase, class II: FH (104251687).
Step 7: (S)-Malate <=> Oxaloacetate. (S)-Malate + NAD+ <=> Oxaloacetate + NADH + H+ (R00342, EC 1.1.1.37). Catalysed by malate dehydrogenase: MDH1 (104255085); malate dehydrogenase: MDH2 (104257226).

## Propanoyl-CoA metabolism, propanoyl-CoA => succinyl-CoA (module M00741, complete in this genome)
Step 1: Propanoyl-CoA => (S)-Methylmalonyl-CoA. ATP + Propanoyl-CoA + HCO3- <=> ADP + Orthophosphate + (S)-Methylmalonyl-CoA (R01859, EC 6.4.1.3). Catalysed by propionyl-CoA carboxylase alpha subunit: PCCA (104251255); propionyl-CoA carboxylase beta subunit: PCCB (104258496).
Step 2: (S)-Methylmalonyl-CoA => (R)-Methylmalonyl-CoA. (R)-Methylmalonyl-CoA <=> (S)-Methylmalonyl-CoA (R02765, EC 5.1.99.1). Catalysed by methylmalonyl-CoA/ethylmalonyl-CoA epimerase: MCEE (104258300).
Step 3: (R)-Methylmalonyl-CoA <=> Succinyl-CoA (R00833, EC 5.4.99.2). Catalysed by methylmalonyl-CoA mutase: MMUT (104255624).

## Reductive pentose phosphate cycle (Calvin cycle) (module M00165, partly present)
Step 1: CO2 + D-Ribulose 1,5-bisphosphate => 3-Phospho-D-glycerate. Reaction R00024.
Step 2: 3-Phospho-D-glycerate <=> 3-Phospho-D-glyceroyl phosphate. Reaction R01512 (PGK1), as in step 7 of module M00001.
Step 3: 3-Phospho-D-glyceroyl phosphate <=> D-Glyceraldehyde 3-phosphate. Reaction R01061 (GAPDH), as in step 6 of module M00001.
Step 4: D-Glyceraldehyde 3-phosphate <=> Glycerone phosphate. Reaction R01015 (TPI1), as in step 5 of module M00001.
Step 5: D-Glyceraldehyde 3-phosphate + Glycerone phosphate <=> D-Fructose 1,6-bisphosphate. Reaction R01068 (ALDOB), as in step 4 of module M00001.
Step 6: D-Fructose 1,6-bisphosphate => D-Fructose 6-phosphate. D-Fructose 1,6-bisphosphate + H2O <=> D-Fructose 6-phosphate + Orthophosphate (R00762, EC 3.1.3.11). Catalysed by fructose-1,6-bisphosphatase I: 104253334, FBP2 (104265118).
Step 7: D-Fructose 6-phosphate + D-Glyceraldehyde 3-phosphate <=> D-Erythrose 4-phosphate + D-Xylulose 5-phosphate. Reaction R01067 (TKT), as in step 8 of module M00004.
Step 8: D-Erythrose 4-phosphate + Glycerone phosphate => Sedoheptulose 1,7-bisphosphate. Sedoheptulose 1,7-bisphosphate <=> Glycerone phosphate + D-Erythrose 4-phosphate (R01829, EC 4.1.2.13). Catalysed by fructose-bisphosphate aldolase, class I: ALDOB.
Step 9: From the product of step 7: D-Erythrose 4-phosphate + D-Fructose 6-phosphate <=> Sedoheptulose 7-phosphate + D-Glyceraldehyde 3-phosphate. Reaction R08575 (TALDO1), as in step 7 of module M00004.
Step 10: From the product of step 8: Sedoheptulose 1,7-bisphosphate => Sedoheptulose 7-phosphate. Reaction R01845.
Step 11: Sedoheptulose 7-phosphate + D-Glyceraldehyde 3-phosphate <=> D-Ribose 5-phosphate + D-Xylulose 5-phosphate. Reaction R01641 (TKT), as in step 6 of module M00004.
Step 12: D-Ribose 5-phosphate <=> D-Ribulose 5-phosphate. Reaction R01056 (RPIA), as in step 5 of module M00004.
Step 13: From the product of step 11: D-Xylulose 5-phosphate <=> D-Ribulose 5-phosphate. Reaction R01529 (RPE), as in step 4 of module M00004.
Step 14: D-Ribulose 5-phosphate => D-Ribulose 1,5-bisphosphate. Reaction R01523.

## Citrate cycle (TCA cycle, Krebs cycle) (module M00009, partly present)
Step 1: Acetyl-CoA + Oxaloacetate <=> Citrate. Reaction R00351.
Step 2: Citrate => Isocitrate. Citrate <=> cis-Aconitate + H2O (R01325, EC 4.2.1.3). Catalysed by aconitate hydratase: ACO1 (104250781), ACO2 (104256477). Then: Isocitrate <=> cis-Aconitate + H2O (R01900, EC 4.2.1.3). Catalysed by aconitate hydratase: ACO1, ACO2. Alternatively: Citrate <=> Isocitrate (R01324, EC 4.2.1.3). Catalysed by aconitate hydratase: ACO1, ACO2.
Step 3: Isocitrate => 2-Oxoglutarate. Isocitrate + NADP+ <=> Oxalosuccinate + NADPH + H+ (R01899, EC 1.1.1.42). Catalysed by isocitrate dehydrogenase: IDH1 (104256880). Then: Oxalosuccinate <=> 2-Oxoglutarate + CO2 (R00268, EC 1.1.1.42). Catalysed by isocitrate dehydrogenase: IDH1. Alternatively: Isocitrate + NADP+ <=> 2-Oxoglutarate + CO2 + NADPH + H+ (R00267, EC 1.1.1.42). Catalysed by isocitrate dehydrogenase: IDH1. Alternatively: Isocitrate + NAD+ <=> 2-Oxoglutarate + CO2 + NADH + H+ (R00709, EC 1.1.1.41). Catalysed by isocitrate dehydrogenase (NAD+): IDH3A (104251806), IDH3B (104260046).
Step 4: 2-Oxoglutarate + Enzyme N6-(lipoyl)lysine => [Dihydrolipoyllysine-residue succinyltransferase] S-succinyldihydrolipoyllysine. Reaction R00621 (OGDHL, OGDH), as in step 1 of module M00011. Then: Reaction R03316 (OGDHL, OGDH), as in step 1 of module M00011. Alternatively: Reaction R01700 (OGDHL, OGDH), as in step 1 of module M00011.
Step 5: [Dihydrolipoyllysine-residue succinyltransferase] S-succinyldihydrolipoyllysine => Succinyl-CoA + Enzyme N6-(dihydrolipoyl)lysine. Reaction R02570 (DLST), as in step 2 of module M00011.
Step 6: Enzyme N6-(dihydrolipoyl)lysine => Enzyme N6-(lipoyl)lysine. Reaction R07618 (DLD), as in step 3 of module M00011.
Step 7: Succinyl-CoA <=> Succinate. Reaction R00432 (SUCLG1, SUCLA2, SUCLG2), as in step 4 of module M00011. Alternatively: Reaction R00727 (SUCLG1, SUCLA2, SUCLG2), as in step 4 of module M00011.
Step 8: Succinate <=> Fumarate. Reaction R02164 (104257646, SDHB, SDHC, SDHD), as in step 5 of module M00011.
Step 9: Fumarate <=> (S)-Malate. Reaction R01082 (FH), as in step 6 of module M00011.
Step 10: (S)-Malate <=> Oxaloacetate. Reaction R00342 (MDH1, MDH2), as in step 7 of module M00011.

## Malonate semialdehyde pathway, propanoyl-CoA => acetyl-CoA (module M00013, partly present)
Step 1: Propanoyl-CoA => Propenoyl-CoA. Electron-transferring flavoprotein + Propanoyl-CoA <=> Reduced electron-transferring flavoprotein + Propenoyl-CoA (R04432, EC 1.3.8.1). Catalysed by butyryl-CoA dehydrogenase: ACADS (104260978). Alternatively: Propanoyl-CoA + Oxygen <=> Propenoyl-CoA + Hydrogen peroxide (R12356, EC 1.3.3.6). Catalysed by acyl-CoA oxidase: ACOX3 (104253943), ACOX1 (104264359).
Step 2: Propenoyl-CoA => 3-Hydroxypropionyl-CoA. Reaction R03045.
Step 3: 3-Hydroxypropionyl-CoA => 3-Hydroxypropanoate. 3-Hydroxypropanoate + CoA <=> 3-Hydroxypropionyl-CoA + H2O (R03158, EC 3.1.2.4). Catalysed by 3-hydroxyisobutyryl-CoA hydrolase: HIBCH (104254880).
Step 4: 3-Hydroxypropanoate => 3-Oxopropanoate. Reaction R01608.
Step 5: 3-Oxopropanoate => Acetyl-CoA. 3-Oxopropanoate + CoA + NAD+ <=> Acetyl-CoA + CO2 + NADH + H+ (R00705, EC 1.2.1.18, 1.2.1.27). Catalysed by malonate-semialdehyde dehydrogenase (acetylating) / methylmalonate-semialdehyde dehydrogenase: ALDH6A1 (104258765). Alternatively: 3-Oxopropanoate + CoA + NADP+ <=> Acetyl-CoA + CO2 + NADPH + H+ (R00706, EC 1.2.1.18). Catalysed by malonate-semialdehyde dehydrogenase (acetylating) / methylmalonate-semialdehyde dehydrogenase: ALDH6A1.

## C4-dicarboxylic acid cycle, NAD - malic enzyme type (module M00171, partly present)
Step 1: Phosphoenolpyruvate => Oxaloacetate. Reaction R00345.
Step 2: Oxaloacetate <=> L-Aspartate. L-Aspartate + 2-Oxoglutarate <=> Oxaloacetate + L-Glutamate (R00355, EC 2.6.1.1). Catalysed by aspartate aminotransferase, cytoplasmic: GOT1 (104258146); aspartate aminotransferase, mitochondrial: GOT2 (104256835).
Step 3: L-Aspartate <=> Oxaloacetate. Reaction R00355 (GOT1, GOT2), as in step 2 of module M00171.
Step 4: Oxaloacetate <=> (S)-Malate. Reaction R00342 (MDH1, MDH2), as in step 7 of module M00011.
Step 5: (S)-Malate <=> Pyruvate. (S)-Malate + NAD+ <=> Pyruvate + CO2 + NADH + H+ (R00214, EC 1.1.1.38). Catalysed by malate dehydrogenase (oxaloacetate-decarboxylating): ME2 (104250546).
Step 6: Pyruvate <=> L-Alanine. L-Alanine + 2-Oxoglutarate <=> Pyruvate + L-Glutamate (R00258, EC 2.6.1.2). Catalysed by alanine transaminase: GPT2 (104262090).
Step 7: L-Alanine <=> Pyruvate. Reaction R00258 (GPT2), as in step 6 of module M00171.
Step 8: Pyruvate => Phosphoenolpyruvate. Reaction R00206.

## Glycine cleavage system (module M00621, partly present)
Step 1: Glycine + Lipoylprotein <=> [Protein]-S8-aminomethyldihydrolipoyllysine + CO2 (R03425, EC 1.4.4.2). Catalysed by glycine cleavage system P protein (glycine dehydrogenase): GLDC (104261633).
Step 2: [Protein]-S8-aminomethyldihydrolipoyllysine + Tetrahydrofolate => Dihydrolipoylprotein + 5,10-Methylenetetrahydrofolate + Ammonia. Reaction R04125.
Step 3: Dihydrolipoylprotein => Lipoylprotein. Dihydrolipoylprotein + NAD+ <=> Lipoylprotein + NADH + H+ (R03815, EC 1.8.1.4). Catalysed by dihydrolipoyl dehydrogenase: DLD.
Step 4: From the substrate of step 2: Glycine + Tetrahydrofolate => Ammonia + 5,10-Methylenetetrahydrofolate. Glycine + Tetrahydrofolate + NAD+ <=> 5,10-Methylenetetrahydrofolate + Ammonia + CO2 + NADH + H+ (R01221, EC 1.4.1.27). Catalysed by glycine cleavage system P protein (glycine dehydrogenase): GLDC; dihydrolipoyl dehydrogenase: DLD; glycine cleavage system H protein: GCSH (104256648).

## Serine biosynthesis, glycerate-3P => serine (module M00020, partly present)
Step 1: 3-Phospho-D-glycerate => 3-Phosphonooxypyruvate. Reaction R01513.
Step 2: 3-Phosphonooxypyruvate => O-Phospho-L-serine. O-Phospho-L-serine + 2-Oxoglutarate <=> 3-Phosphonooxypyruvate + L-Glutamate (R04173, EC 2.6.1.52). Catalysed by phosphoserine aminotransferase: PSAT1 (104252109).
Step 3: O-Phospho-L-serine => L-Serine. O-Phospho-L-serine + H2O <=> L-Serine + Orthophosphate (R00582, EC 3.1.3.3). Catalysed by phosphoserine phosphatase: PSPH (104252664).

## Further reactions
Acetoacetyl-CoA <=> Acetyl-CoA. 2 Acetyl-CoA <=> CoA + Acetoacetyl-CoA (R00238, EC 2.3.1.9). Catalysed by acetyl-CoA C-acetyltransferase: ACAT2 (104251180), ACAT1 (104251835).
(2S)-Ethylmalonyl-CoA <=> (2R)-Ethylmalonyl-CoA (R09979, EC 5.1.99.1). Catalysed by methylmalonyl-CoA/ethylmalonyl-CoA epimerase: MCEE.
Glycolate + Oxygen <=> Glyoxylate + Hydrogen peroxide (R00475, EC 1.1.3.15). Catalysed by (S)-2-hydroxy-acid oxidase: HAO2 (104253865), HAO1 (104260422).
Hydrogen peroxide => Oxygen. 2 Hydrogen peroxide <=> Oxygen + 2 H2O (R00009, EC 1.11.1.6). Catalysed by catalase: CAT (104261230).
Glyoxylate + L-Glutamate => 2-Oxoglutarate + Glycine. Glycine + 2-Oxoglutarate <=> Glyoxylate + L-Glutamate (R00372, EC 2.6.1.44). Catalysed by alanine-glyoxylate transaminase / (R)-3-amino-2-methylpropionate-pyruvate transaminase: AGXT2 (104255249).
Glyoxylate => Glycine. L-Alanine + Glyoxylate <=> Pyruvate + Glycine (R00369, EC 2.6.1.44). Catalysed by alanine-glyoxylate transaminase / (R)-3-amino-2-methylpropionate-pyruvate transaminase: AGXT2.
Glycine => L-Serine. 5,10-Methylenetetrahydrofolate + Glycine + H2O <=> Tetrahydrofolate + L-Serine (R00945, EC 2.1.2.1). Catalysed by glycine hydroxymethyltransferase: SHMT2 (104261367).
D-Glycerate => 2-Phospho-D-glycerate. D-Glycerate + ATP <=> 2-Phospho-D-glycerate + ADP (R08572, EC 2.7.1.165). Catalysed by glycerate 2-kinase: GLYCTK (104258811).
Acetate => Acetyl-CoA. ATP + Acetate + CoA <=> AMP + Diphosphate + Acetyl-CoA (R00235, EC 6.2.1.1). Catalysed by acetyl-CoA synthetase: ACSS1 (104262024), 104263464, ACSS2 (104264404).
(S)-Malate <=> Pyruvate + CO2. (S)-Malate + NADP+ <=> Pyruvate + CO2 + NADPH + H+ (R00216, EC 1.1.1.40). Catalysed by malate dehydrogenase (oxaloacetate-decarboxylating)(NADP+): ME3 (104255861).
D-Ribose 5-phosphate <=> 5-Phospho-alpha-D-ribose 1-diphosphate. ATP + D-Ribose 5-phosphate <=> AMP + 5-Phospho-alpha-D-ribose 1-diphosphate (R01049, EC 2.7.6.1). Catalysed by ribose-phosphate pyrophosphokinase: PRPS2 (104262047).
2-Oxoglutarate <=> L-Glutamate. L-Glutamate + NADP+ + H2O <=> 2-Oxoglutarate + Ammonia + NADPH + H+ (R00248, EC 1.4.1.3). Catalysed by glutamate dehydrogenase (NAD(P)+): GLUD1 (104255431), 104256697.
Pyruvate => Acetyl-CoA. Pyruvate + CoA + NAD+ <=> Acetyl-CoA + CO2 + NADH + H+ (R00209, EC 1.2.1.104). Catalysed by pyruvate dehydrogenase E1 component subunit alpha: PDHA1 (104263001); pyruvate dehydrogenase E1 component subunit beta: PDHB (104251757); dihydrolipoyl dehydrogenase: DLD; pyruvate dehydrogenase E2 component (dihydrolipoyllysine-residue acetyltransferase): DLAT (104250927).
Butanoyl-CoA => Crotonoyl-CoA. Butanoyl-CoA + FAD <=> FADH2 + Crotonoyl-CoA (R01175, EC 1.3.3.6, 1.3.8.1). Catalysed by acyl-CoA oxidase: ACOX3, ACOX1; butyryl-CoA dehydrogenase: ACADS.
2-Oxoglutarate => Succinyl-CoA. 2-Oxoglutarate + CoA + NAD+ <=> Succinyl-CoA + CO2 + NADH + H+ (R08549, EC 1.2.1.105). Catalysed by 2-oxoglutarate dehydrogenase E1 component: OGDHL, OGDH; dihydrolipoyl dehydrogenase: DLD; 2-oxoglutarate dehydrogenase E2 component (dihydrolipoamide succinyltransferase): DLST.
alpha-D-Glucose 6-phosphate <=> beta-D-Fructose 6-phosphate (R02740, EC 5.3.1.9). Catalysed by glucose-6-phosphate isomerase: GPI.
L-Serine => Ammonia + Pyruvate. L-Serine <=> Pyruvate + Ammonia (R00220, EC 4.3.1.19). Catalysed by threonine dehydratase: 104253480.
Ammonia => Carbamoyl phosphate. 2 ATP + Ammonia + CO2 + H2O <=> 2 ADP + Orthophosphate + Carbamoyl phosphate (R00149, EC 6.3.4.16). Catalysed by carbamoyl-phosphate synthase (ammonia): CPS1 (104254124).
D-Gluconic acid => 6-Phospho-D-gluconate. ATP + D-Gluconic acid <=> ADP + 6-Phospho-D-gluconate (R01737, EC 2.7.1.12). Catalysed by gluconokinase: IDNK (104251641).
Formaldehyde => Formate. S-Formylglutathione + H2O <=> Formate + Glutathione (R00527, EC 3.1.2.12). Catalysed by S-formylglutathione hydrolase: ESD (104253524).
Formaldehyde => Formate. S-(Hydroxymethyl)glutathione + NAD+ <=> S-Formylglutathione + NADH + H+ (R06983, EC 1.1.1.284). Catalysed by S-(hydroxymethyl)glutathione dehydrogenase / alcohol dehydrogenase: ADH5 (104254530).
D-Glucono-1,5-lactone => D-Gluconic acid. D-Glucono-1,5-lactone + H2O <=> D-Gluconic acid (R01519, EC 3.1.1.17). Catalysed by gluconolactonase: 104261211, 104261212.

## Modules complete in this genome
Citrate cycle, second carbon oxidation, 2-oxoglutarate => oxaloacetate (M00011)
Glycolysis, core module involving three-carbon compounds (M00002)
Pentose phosphate pathway (Pentose phosphate cycle) (M00004)
PRPP biosynthesis, ribose-5P => PRPP (M00005)
Pentose phosphate pathway, oxidative phase, glucose-6P => ribulose-5P (M00006)
Glycolysis (Embden-Meyerhof pathway), glucose => pyruvate (M00001)
Pentose phosphate pathway, non-oxidative phase, fructose-6P => ribose-5P (M00007)
Propanoyl-CoA metabolism, propanoyl-CoA => succinyl-CoA (M00741)
Pyruvate oxidation, pyruvate => acetyl-CoA (M00307)
